Organism: Mus musculus
Category: Metabolic
Propagated by homology from PW033359

Description
A triglyceride (TG, triacylglycerol, TAG, or triacylglyceride) is an ester derived from glycerol and three fatty acids. Triglycerides are the main constituents of body fat in humans and other animals, as well as vegetable fat. They are also present in the blood to enable the bidirectional transference of adipose fat and blood glucose from the liver, and are a major component of human skin oils (Wikipedia). De novo biosynthesis of triglycerides is also known as the phosphatidic acid pathway, and it is mainly associated with the liver and adipose tissue. All membrane-localized enzymes are coloured dark green in the image. First, dihydroxyacetone phosphate (or glycerone phosphate) from glycolysis is used by the cytosolic enzyme glycerol-3-phosphate dehydrogenase [NAD(+)] to synthesize sn-glycerol 3-phosphate. Second, the mitochondrial outer membrane enzyme glycerol-3-phosphate acyltransferase esterifies an acyl-group to the sn-1 position of sn-glycerol 3-phosphate to form 1-acyl-sn-glycerol 3-phosphate (lysophosphatidic acid or LPA). The next three steps are localized to the endoplasmic reticulum membrane. The enzyme 1-acyl-sn-glycerol-3-phosphate acyltransferase converts LPA into phosphatidic acid (1,2-diacyl-sn-glycerol 3-phosphate) by esterifying an acyl-group to the sn-2 position of the glycerol backbone. Next, magnesium-dependent phosphatidate phosphatase catalyzes the conversion of phosphatidic acid into diacylglycerol. Last, the enzyme diacylglycerol O-acyltransferase synthesizes triacylglycerol from diacylglycerol and a fatty acyl-CoA.

Reactions and transport
1. NADH + Dihydroxyacetone phosphate + Hydrogen Ion => NAD + Glycerol 3-phosphate; catalysed by Glycerol-3-phosphate dehydrogenase [NAD(+)], cytoplasmic (Gpd1)
2. Tetradecanoyl-CoA + Glycerol 3-phosphate => Coenzyme A + LPA(14:0/0:0); catalysed by Glycerol-3-phosphate acyltransferase 1, mitochondrial (Gpam)
3. Transport: LPA(14:0/0:0) [Mitochondrial Outer Membrane] => LPA(14:0/0:0) [Endoplasmic Reticulum Membrane]
4. LPA(14:0/0:0) + Eicosadienoyl-CoA => Coenzyme A + PA(14:0/20:2(11Z,14Z)); catalysed by 1-acyl-sn-glycerol-3-phosphate acyltransferase beta (Agpat2)
5. Water + PA(14:0/20:2(11Z,14Z)) => DG(14:0/20:2(11Z,14Z)/0:0) + Phosphate; catalysed by Phosphatidate phosphatase LPIN1 (Lpin1)
6. Docosanoyl-CoA + DG(14:0/20:2(11Z,14Z)/0:0) => Coenzyme A + TG(14:0/20:2(11Z,14Z)/22:0); catalysed by Diacylglycerol O-acyltransferase 1 (Dgat1)

Linked pathways
Glycolysis via Dihydroxyacetone phosphate

Proteins
Diacylglycerol O-acyltransferase 1 (Dgat1, Q9Z2A7); Glycerol-3-phosphate acyltransferase 1, mitochondrial (Gpam, Q61586); Phosphatidate phosphatase LPIN1 (Lpin1, Q91ZP3); 1-acyl-sn-glycerol-3-phosphate acyltransferase beta (Agpat2, Q8K3K7); Glycerol-3-phosphate dehydrogenase [NAD(+)], cytoplasmic (Gpd1, P13707)

Metabolites
Coenzyme A; DG(14:0/20:2(11Z,14Z)/0:0); Dihydroxyacetone phosphate; Docosanoyl-CoA; Eicosadienoyl-CoA; Glycerol 3-phosphate; Hydrogen Ion; LPA(14:0/0:0); NAD; NADH; PA(14:0/20:2(11Z,14Z)); Phosphate; TG(14:0/20:2(11Z,14Z)/22:0); Tetradecanoyl-CoA; Water

References
PMID 8944226

Pathway: De Novo Triacylglycerol Biosynthesis TG(14:0/20:2(11Z,14Z)/22:0) (SMP0064223, PW065233)